SRR9222513.asm1 (Gibbons-Lab/2021_microbiome_course_data): Inorganic polyphosphates metabolism
Organism: an organism or community that the file does not name
3 reactions and 2 genes.
The model file names no subsystems; reactions are grouped by the subsystem or pathway that their identifiers have in BiGG, VMH, KEGG or MetaCyc, so a group may be only a fragment of its pathway.

reaction | equation | compartment | EC | gene rule | PMID
IDPh_1: Inorganic diphosphatase | H2O + Diphosphate -> 2 Phosphate + H+ | cytosol | - | k141_38_14 | -
PPK50_B: Polyphosphate utilization  GDP dependent | 47 GDP + Polyphosphate 50 -> 47 GTP + Inorganic triphosphate | cytosol | - | k141_49_15 | -
PPK50r: Polyphosphate kinase  PolyP synthesis | 47 ATP + Inorganic triphosphate <-> 47 ADP + Polyphosphate 50 | cytosol | - | k141_49_15 | -

Genes: k141_38_14, k141_49_15